EMBL GEMs Hydrogenovibrio halophilus DSM 12350: Cell Envelope Biosynthesis
Organism: Hydrogenovibrio halophilus DSM 12350
109 reactions and 39 genes.
The model file names no subsystems; reactions are grouped by the subsystem or pathway that their identifiers have in BiGG, VMH, KEGG or MetaCyc, so a group may be only a fragment of its pathway.

reaction | equation | compartment | EC | gene rule | PMID
3-oxoacyl-[acyl-carrier-protein] reductase (n-C4:0) | Acetoacetyl-ACP + H+ + NADPH <-> (3R)-3-Hydroxyacyl-[acyl-carrier protein] + NADP+ | cytosol | 1.1.1.100 | WP_024851495.1 or WP_038070580.1 | -
3-hydroxyacyl-[acyl-carrier-protein] dehydratase (n-C4:0) | (3R)-3-Hydroxyacyl-[acyl-carrier protein] -> But-2-enoyl-[acyl-carrier protein] + H2O | cytosol | 4.2.1.58 | WP_024851156.1 or WP_024851944.1 | -
Enoyl-[acyl-carrier-protein] reductase (NADH) (n-C4:0) | But-2-enoyl-[acyl-carrier protein] + H+ + NADH -> Butyryl-ACP (n-C4:0ACP) + NAD+ | cytosol | 2.3.1.- | WP_024851068.1 | -
3-oxoacyl-[acyl-carrier-protein] synthase (n-C6:0) | Butyryl-ACP (n-C4:0ACP) + H+ + Malonyl-[acyl-carrier protein] -> 3-Oxohexanoyl-[acyl-carrier protein] + Acyl carrier protein + CO2 | cytosol | 2.3.1.86 | WP_024850530.1 or WP_024851493.1 or WP_024851497.1 or WP_024851943.1 | -
3-oxoacyl-[acyl-carrier-protein] reductase (n-C6:0) | 3-Oxohexanoyl-[acyl-carrier protein] + H+ + NADPH <-> (R)-3-Hydroxyhexanoyl-[acyl-carrier protein] + NADP+ | cytosol | 2.3.1.86 | WP_024851495.1 or WP_038070580.1 | -
3-hydroxyacyl-[acyl-carrier-protein] dehydratase (n-C6:0) | (R)-3-Hydroxyhexanoyl-[acyl-carrier protein] -> H2O + Trans-Hex-2-enoyl-[acyl-carrier protein] | cytosol | 4.2.1.59 | WP_024851156.1 or WP_024851944.1 | -
Enoyl-[acyl-carrier-protein] reductase (NADH) (n-C6:0) | H+ + NADH + Trans-Hex-2-enoyl-[acyl-carrier protein] -> Hexanoyl-ACP (n-C6:0ACP) + NAD+ | cytosol | 2.3.1.- | WP_024851068.1 | -
3-oxoacyl-[acyl-carrier-protein] synthase (n-C8:0) | H+ + Hexanoyl-ACP (n-C6:0ACP) + Malonyl-[acyl-carrier protein] -> 3-Oxooctanoyl-[acyl-carrier protein] + Acyl carrier protein + CO2 | cytosol | 2.3.1.86 | WP_024850530.1 or WP_024851493.1 or WP_024851497.1 or WP_024851943.1 | -
3-oxoacyl-[acyl-carrier-protein] reductase (n-C8:0) | 3-Oxooctanoyl-[acyl-carrier protein] + H+ + NADPH <-> (R)-3-Hydroxyoctanoyl-[acyl-carrier protein] + NADP+ | cytosol | 2.3.1.86 | WP_024851495.1 or WP_038070580.1 | -
3-hydroxyacyl-[acyl-carrier-protein] dehydratase (n-C8:0) | (R)-3-Hydroxyoctanoyl-[acyl-carrier protein] -> H2O + Trans-Oct-2-enoyl-[acyl-carrier protein] | cytosol | 4.2.1.59 | WP_024851156.1 or WP_024851944.1 | -
Enoyl-[acyl-carrier-protein] reductase (NADH) (n-C8:0) | H+ + NADH + Trans-Oct-2-enoyl-[acyl-carrier protein] -> NAD+ + Octanoyl-ACP (n-C8:0ACP) | cytosol | 2.3.1.- | WP_024851068.1 | -
3-oxoacyl-[acyl-carrier-protein] synthase (n-C10:0) | H+ + Malonyl-[acyl-carrier protein] + Octanoyl-ACP (n-C8:0ACP) -> 3-Oxodecanoyl-[acyl-carrier protein] + Acyl carrier protein + CO2 | cytosol | 2.3.1.86 | WP_024850530.1 or WP_024851493.1 or WP_024851497.1 or WP_024851943.1 | -
3-oxoacyl-[acyl-carrier-protein] reductase (n-C10:0) | 3-Oxodecanoyl-[acyl-carrier protein] + H+ + NADPH <-> (R)-3-Hydroxydecanoyl-[acyl-carrier protein] + NADP+ | cytosol | 2.3.1.86 | WP_024851495.1 or WP_038070580.1 | -
3-hydroxyacyl-[acyl-carrier-protein] dehydratase (n-C10:0) | (R)-3-Hydroxydecanoyl-[acyl-carrier protein] -> H2O + Trans-Dec-2-enoyl-[acyl-carrier protein] | cytosol | 4.2.1.59 | WP_024851156.1 or WP_024851944.1 | -
Enoyl-[acyl-carrier-protein] reductase (NADH) (n-C10:0) | H+ + NADH + Trans-Dec-2-enoyl-[acyl-carrier protein] -> Decanoyl-ACP (n-C10:0ACP) + NAD+ | cytosol | 2.3.1.- | WP_024851068.1 | -
3-oxoacyl-[acyl-carrier-protein] synthase (n-C12:0) | Decanoyl-ACP (n-C10:0ACP) + H+ + Malonyl-[acyl-carrier protein] -> 3-Oxododecanoyl-[acyl-carrier protein] + Acyl carrier protein + CO2 | cytosol | 2.3.1.86 | WP_024850530.1 or WP_024851493.1 or WP_024851497.1 or WP_024851943.1 | -
3-oxoacyl-[acyl-carrier-protein] reductase (n-C12:0) | 3-Oxododecanoyl-[acyl-carrier protein] + H+ + NADPH <-> (R)-3-Hydroxydodecanoyl-[acyl-carrier protein] + NADP+ | cytosol | 2.3.1.86 | WP_024851495.1 or WP_038070580.1 | -
3-hydroxyacyl-[acyl-carrier-protein] dehydratase (n-C12:0) | (R)-3-Hydroxydodecanoyl-[acyl-carrier protein] -> H2O + Trans-Dodec-2-enoyl-[acyl-carrier protein] | cytosol | 4.2.1.59 | WP_024851156.1 or WP_024851944.1 | -
Enoyl-[acyl-carrier-protein] reductase (NADH) (n-C12:0) | H+ + NADH + Trans-Dodec-2-enoyl-[acyl-carrier protein] -> Dodecanoyl-ACP (n-C12:0ACP) + NAD+ | cytosol | 2.3.1.- | WP_024851068.1 | -
3-oxoacyl-[acyl-carrier-protein] synthase (n-C14:0) | Dodecanoyl-ACP (n-C12:0ACP) + H+ + Malonyl-[acyl-carrier protein] -> 3-Oxotetradecanoyl-[acyl-carrier protein] + Acyl carrier protein + CO2 | cytosol | 2.3.1.86 | WP_024850530.1 or WP_024851493.1 or WP_024851497.1 or WP_024851943.1 | -
3-oxoacyl-[acyl-carrier-protein] reductase (n-C14:0) | 3-Oxotetradecanoyl-[acyl-carrier protein] + H+ + NADPH <-> (R)-3-Hydroxytetradecanoyl-[acyl-carrier protein] + NADP+ | cytosol | 2.3.1.86 | WP_024851495.1 or WP_038070580.1 | -
3-hydroxyacyl-[acyl-carrier-protein] dehydratase (n-C14:0) | (R)-3-Hydroxytetradecanoyl-[acyl-carrier protein] -> H2O + Trans-Tetradec-2-enoyl-[acyl-carrier protein] | cytosol | 4.2.1.59 | WP_024851156.1 or WP_024851944.1 | -
Enoyl-[acyl-carrier-protein] reductase (NADH) (n-C14:0) | H+ + NADH + Trans-Tetradec-2-enoyl-[acyl-carrier protein] -> Myristoyl-ACP (n-C14:0ACP) + NAD+ | cytosol | 2.3.1.- | WP_024851068.1 | -
3-oxoacyl-[acyl-carrier-protein] synthase (n-C16:0) | H+ + Malonyl-[acyl-carrier protein] + Myristoyl-ACP (n-C14:0ACP) -> 3-Oxohexadecanoyl-[acyl-carrier protein] + Acyl carrier protein + CO2 | cytosol | 2.3.1.86 | WP_024850530.1 or WP_024851493.1 or WP_024851497.1 or WP_024851943.1 | -
3-oxoacyl-[acyl-carrier-protein] reductase (n-C16:0) | 3-Oxohexadecanoyl-[acyl-carrier protein] + H+ + NADPH <-> R-3-hydroxypalmitoyl-[acyl-carrier protein] + NADP+ | cytosol | 2.3.1.86 | WP_024851495.1 or WP_038070580.1 | -
3-hydroxyacyl-[acyl-carrier-protein] dehydratase (n-C16:0) | R-3-hydroxypalmitoyl-[acyl-carrier protein] -> H2O + Trans-Hexadec-2-enoyl-[acyl-carrier protein] | cytosol | 4.2.1.59 | WP_024851156.1 or WP_024851944.1 | -
Enoyl-[acyl-carrier-protein] reductase (NADH) (n-C16:0) | H+ + NADH + Trans-Hexadec-2-enoyl-[acyl-carrier protein] -> NAD+ + Palmitoyl-ACP (n-C16:0ACP) | cytosol | 1.3.1.9 | WP_024851068.1 | -
3-oxoacyl-[acyl-carrier-protein] synthase (n-C18:0) | H+ + Malonyl-[acyl-carrier protein] + Palmitoyl-ACP (n-C16:0ACP) -> 3-Oxooctadecanoyl-[acyl-carrier protein] + Acyl carrier protein + CO2 | cytosol | 2.3.1.41 | WP_024850530.1 or WP_024851493.1 or WP_024851497.1 or WP_024851943.1 | -
3-oxoacyl-[acyl-carrier-protein] reductase (n-C18:0) | 3-Oxooctadecanoyl-[acyl-carrier protein] + H+ + NADPH <-> (R)-3-Hydroxyoctadecanoyl-[acyl-carrier protein] + NADP+ | cytosol | 1.1.1.100 | WP_024851495.1 or WP_038070580.1 | -
3-hydroxyacyl-[acyl-carrier-protein] dehydratase (n-C18:0) | (R)-3-Hydroxyoctadecanoyl-[acyl-carrier protein] -> H2O + Trans-octadec-2-enoyl-[acyl-carrier protein] | cytosol | 4.2.1.61 | WP_024851156.1 or WP_024851944.1 | -
Enoyl-[acyl-carrier-protein] reductase (NADH) (n-C18:0) | H+ + NADH + Trans-octadec-2-enoyl-[acyl-carrier protein] -> NAD+ + Octadecanoyl-ACP (n-C18:0ACP) | cytosol | 1.3.1.9 | WP_024851068.1 | -
Enoyl-[acyl-carrier-protein] reductase (NADPH) (n-C18:0) | H+ + NADPH + Trans-octadec-2-enoyl-[acyl-carrier protein] -> NADP+ + Octadecanoyl-ACP (n-C18:0ACP) | cytosol | 1.3.1.10 | WP_024851068.1 | -
Acyl-[acyl-carrier-protein] synthetase (n-C14:0) | Acyl carrier protein + ATP + Tetradecanoate (n-C14:0) -> AMP + Myristoyl-ACP (n-C14:0ACP) + Diphosphate | cytosol | 6.2.1.20 | WP_024852244.1 or WP_084657370.1 or (WP_024851494.1 and WP_024852244.1) | -
Acyl-[acyl-carrier-protein] synthetase  (n-C14:1) | Acyl carrier protein + ATP + Tetradecenoate (n-C14:1) -> AMP + Diphosphate + Cis-tetradec-7-enoyl-[acyl-carrier protein] (n-C14:1) | cytosol | 6.2.1.20 | WP_024852244.1 or WP_084657370.1 or (WP_024851494.1 and WP_024852244.1) | -
3-oxoacyl-[acyl-carrier-protein] synthase (n-C16:1) | H+ + Malonyl-[acyl-carrier protein] + Cis-tetradec-7-enoyl-[acyl-carrier protein] (n-C14:1) -> 3-oxo-cis-palm-9-eoyl-[acyl-carrier protein] + Acyl carrier protein + CO2 | cytosol | 2.3.1.41 | WP_024850530.1 or WP_024851493.1 or WP_024851497.1 or WP_024851943.1 | -
3-oxoacyl-[acyl-carrier-protein] reductase (n-C16:1) | 3-oxo-cis-palm-9-eoyl-[acyl-carrier protein] + H+ + NADPH -> (R)-3-hydroxy-cis-palm-9-eoyl-[acyl-carrier protein] + NADP+ | cytosol | 1.1.1.100 | WP_024851495.1 or WP_038070580.1 | -
3-hydroxyacyl-[acyl-carrier-protein] dehydratase (n-C16:1) | (R)-3-hydroxy-cis-palm-9-eoyl-[acyl-carrier protein] -> H2O + Trans-3-cis-9-palmitoleoyl-[acyl-carrier protein] | cytosol | 4.2.1.61 | WP_024851156.1 or WP_024851944.1 | -
Enoyl-[acyl-carrier-protein] reductase (NADH) (n-C16:1) | H+ + NADH + Trans-3-cis-9-palmitoleoyl-[acyl-carrier protein] -> Cis-hexadec-9-enoyl-[acyl-carrier protein] (n-C16:1) + NAD+ | cytosol | 1.3.1.9 | WP_024851068.1 | -
3-oxoacyl-[acyl-carrier-protein] synthase (n-C18:1) | H+ + Cis-hexadec-9-enoyl-[acyl-carrier protein] (n-C16:1) + Malonyl-[acyl-carrier protein] -> 3-oxo-cis-vacc-11-enoyl-[acyl-carrier protein] + Acyl carrier protein + CO2 | cytosol | 2.3.1.179 | WP_024850530.1 or WP_024851493.1 or WP_024851497.1 or WP_024851943.1 | -
3-oxoacyl-[acyl-carrier-protein] reductase (n-C18:1) | 3-oxo-cis-vacc-11-enoyl-[acyl-carrier protein] + H+ + NADPH -> (R)-3-hydroxy-cis-vacc-11-enoyl-[acyl-carrier protein] + NADP+ | cytosol | 1.1.1.100 | WP_024851495.1 or WP_038070580.1 | -
3-hydroxyacyl-[acyl-carrier-protein] dehydratase (n-C18:1) | (R)-3-hydroxy-cis-vacc-11-enoyl-[acyl-carrier protein] -> H2O + Trans-3-cis-11-vacceoyl-[acyl-carrier protein] | cytosol | 4.2.1.61 | WP_024851156.1 or WP_024851944.1 | -
Enoyl-[acyl-carrier-protein] reductase (NADH) (n-C18:1) | H+ + NADH + Trans-3-cis-11-vacceoyl-[acyl-carrier protein] -> NAD+ + Cis-octadec-11-enoyl-[acyl-carrier protein] (n-C18:1) | cytosol | 1.3.1.9 | WP_024851068.1 | -
Enoyl-[acyl-carrier-protein] reductase (NADPH) (n-C18:1) | H+ + NADPH + Trans-3-cis-11-vacceoyl-[acyl-carrier protein] -> NADP+ + Cis-octadec-11-enoyl-[acyl-carrier protein] (n-C18:1) | cytosol | 1.3.1.10 | WP_024851068.1 | -
Acyl-[acyl-carrier-protein] synthetase  (n-C16:0) | Acyl carrier protein + ATP + Hexadecanoate (n-C16:0) -> AMP + Palmitoyl-ACP (n-C16:0ACP) + Diphosphate | cytosol | 6.2.1.20 | WP_024852244.1 or WP_084657370.1 or (WP_024851494.1 and WP_024852244.1) | -
Acyl-[acyl-carrier-protein] synthetase  (n-C16:1) | Acyl carrier protein + ATP + Hexadecenoate (n-C16:1) -> AMP + Cis-hexadec-9-enoyl-[acyl-carrier protein] (n-C16:1) + Diphosphate | cytosol | - | WP_024852244.1 or WP_084657370.1 or (WP_024851494.1 and WP_024852244.1) | -
Acyl-[acyl-carrier-protein] synthetase  (n-C18:1) | Acyl carrier protein + ATP + Octadecenoate (n-C18:1) -> AMP + Cis-octadec-11-enoyl-[acyl-carrier protein] (n-C18:1) + Diphosphate | cytosol | - | WP_024852244.1 or WP_084657370.1 or (WP_024851494.1 and WP_024852244.1) | -
Acyl-[acyl-carrier-protein] synthetase  (n-C18:0) | Acyl carrier protein + ATP + Octadecanoate (n-C18:0) -> AMP + Octadecanoyl-ACP (n-C18:0ACP) + Diphosphate | cytosol | 6.2.1.20 | WP_084657370.1 or (WP_024851494.1 and WP_024852244.1) | -
Acyl-[acyl-carrier-protein] synthetase  (n-C12:0) | Acyl carrier protein + ATP + Dodecanoate (n-C12:0) -> AMP + Dodecanoyl-ACP (n-C12:0ACP) + Diphosphate | cytosol | 6.2.1. | WP_084657370.1 or (WP_024851494.1 and WP_024852244.1) | -
Acyl-[acyl-carrier-protein] synthetase  (n-C10:0) | Acyl carrier protein + ATP + Decanoate (n-C10:0) -> AMP + Decanoyl-ACP (n-C10:0ACP) + Diphosphate | cytosol | 6.2.1.20 | WP_084657370.1 or (WP_024851494.1 and WP_024852244.1) | -
Fatty-acyl-ACP hydrolase | Decanoyl-ACP (n-C10:0ACP) + H2O -> Acyl carrier protein + Decanoate (n-C10:0) + H+ | cytosol | 3.1.2.21 | - | -
Acyl-[acyl-carrier-protein] synthetase  (n-C8:0) | Acyl carrier protein + ATP + Octanoate (n-C8:0) -> AMP + Octanoyl-ACP (n-C8:0ACP) + Diphosphate | cytosol | 6.2.1. | WP_084657370.1 or (WP_024851494.1 and WP_024852244.1) | -
Fatty-acyl-ACP hydrolase | H2O + Octanoyl-ACP (n-C8:0ACP) -> Acyl carrier protein + H+ + Octanoate (n-C8:0) | cytosol | 3.1.2.21 | - | -
Enoyl-[acyl-carrier-protein] reductase (NADPH) (n-C16:1) | H+ + NADPH + Trans-3-cis-9-palmitoleoyl-[acyl-carrier protein] -> Cis-hexadec-9-enoyl-[acyl-carrier protein] (n-C16:1) + NADP+ | cytosol | 1.3.1.10 | WP_024851068.1 | -
Enoyl-[acyl-carrier-protein] reductase (NADPH) (n-C16:0) | H+ + NADPH + Trans-Hexadec-2-enoyl-[acyl-carrier protein] -> NADP+ + Palmitoyl-ACP (n-C16:0ACP) | cytosol | 1.3.1.10 | WP_024851068.1 | -
Enoyl-[acyl-carrier-protein] reductase (NADPH) (n-C14:0) | H+ + NADPH + Trans-Tetradec-2-enoyl-[acyl-carrier protein] -> Myristoyl-ACP (n-C14:0ACP) + NADP+ | cytosol | 2.3.1.86 | WP_024851068.1 | -
Enoyl-[acyl-carrier-protein] reductase (NADPH) (n-C12:0) | H+ + NADPH + Trans-Dodec-2-enoyl-[acyl-carrier protein] -> Dodecanoyl-ACP (n-C12:0ACP) + NADP+ | cytosol | 2.3.1.86 | WP_024851068.1 | -
Enoyl-[acyl-carrier-protein] reductase (NADPH) (n-C10:0) | H+ + NADPH + Trans-Dec-2-enoyl-[acyl-carrier protein] -> Decanoyl-ACP (n-C10:0ACP) + NADP+ | cytosol | 2.3.1.86 | WP_024851068.1 | -
Trans-2-decenoyl-ACP isomerase | Trans-Dec-2-enoyl-[acyl-carrier protein] <-> Cis-dec-3-enoyl-[acyl-carrier protein] (n-C10:1) | cytosol | - | WP_024851944.1 | -
3-oxoacyl-[acyl-carrier-protein] synthase (n-C12:1) | Cis-dec-3-enoyl-[acyl-carrier protein] (n-C10:1) + H+ + Malonyl-[acyl-carrier protein] -> 3-oxo-cis-dodec-5-enoyl-[acyl-carrier protein] + Acyl carrier protein + CO2 | cytosol | 2.3.1.41 | WP_024850530.1 or WP_024851493.1 or WP_024851497.1 or WP_024851943.1 | -
3-oxoacyl-[acyl-carrier-protein] reductase (n-C12:1) | 3-oxo-cis-dodec-5-enoyl-[acyl-carrier protein] + H+ + NADPH -> (R)-3-hydroxy-cis-dodec-5-enoyl-[acyl-carrier protein] + NADP+ | cytosol | 1.1.1.100 | WP_024851495.1 or WP_038070580.1 | -
3-hydroxyacyl-[acyl-carrier-protein] dehydratase (n-C12:1) | (R)-3-hydroxy-cis-dodec-5-enoyl-[acyl-carrier protein] -> H2O + Trans-3-cis-5-dodecenoyl-[acyl-carrier protein] | cytosol | 4.2.1.61 | WP_024851156.1 or WP_024851944.1 | -
Enoyl-[acyl-carrier-protein] reductase (NADH) (n-C12:1) | H+ + NADH + Trans-3-cis-5-dodecenoyl-[acyl-carrier protein] -> Cis-dodec-5-enoyl-[acyl-carrier protein] (n-C12:1) + NAD+ | cytosol | 1.3.1.9 | WP_024851068.1 | -
3-oxoacyl-[acyl-carrier-protein] synthase (n-C14:1) | Cis-dodec-5-enoyl-[acyl-carrier protein] (n-C12:1) + H+ + Malonyl-[acyl-carrier protein] -> 3-oxo-cis-myristol-7-eoyl-[acyl-carrier protein] + Acyl carrier protein + CO2 | cytosol | 2.3.1.41 | WP_024850530.1 or WP_024851493.1 or WP_024851497.1 or WP_024851943.1 | -
3-oxoacyl-[acyl-carrier-protein] reductase (n-C14:1) | 3-oxo-cis-myristol-7-eoyl-[acyl-carrier protein] + H+ + NADPH -> (R)-3-hydroxy-cis-myristol-7-eoyl-[acyl-carrier protein] + NADP+ | cytosol | 1.1.1.100 | WP_024851495.1 or WP_038070580.1 | -
3-hydroxyacyl-[acyl-carrier-protein] dehydratase (n-C14:1) | (R)-3-hydroxy-cis-myristol-7-eoyl-[acyl-carrier protein] -> H2O + Trans-3-cis-7-myristoleoyl-[acyl-carrier protein] | cytosol | 4.2.1.61 | WP_024851156.1 or WP_024851944.1 | -
Enoyl-[acyl-carrier-protein] reductase (NADH) (n-C14:1) | H+ + NADH + Trans-3-cis-7-myristoleoyl-[acyl-carrier protein] -> NAD+ + Cis-tetradec-7-enoyl-[acyl-carrier protein] (n-C14:1) | cytosol | 1.3.1.9 | WP_024851068.1 | -
Enoyl-[acyl-carrier-protein] reductase (NADPH) (n-C14:1) | H+ + NADPH + Trans-3-cis-7-myristoleoyl-[acyl-carrier protein] -> NADP+ + Cis-tetradec-7-enoyl-[acyl-carrier protein] (n-C14:1) | cytosol | 1.3.1.10 | WP_024851068.1 | -
Enoyl-[acyl-carrier-protein] reductase (NADPH) (n-C12:1) | H+ + NADPH + Trans-3-cis-5-dodecenoyl-[acyl-carrier protein] -> Cis-dodec-5-enoyl-[acyl-carrier protein] (n-C12:1) + NADP+ | cytosol | 1.3.1.10 | WP_024851068.1 | -
Enoyl-[acyl-carrier-protein] reductase (NADPH) (n-C8:0) | H+ + NADPH + Trans-Oct-2-enoyl-[acyl-carrier protein] -> NADP+ + Octanoyl-ACP (n-C8:0ACP) | cytosol | 2.3.1.86 | WP_024851068.1 | -
Enoyl-[acyl-carrier-protein] reductase (NADPH) (n-C6:0) | H+ + NADPH + Trans-Hex-2-enoyl-[acyl-carrier protein] -> Hexanoyl-ACP (n-C6:0ACP) + NADP+ | cytosol | 2.3.1.86 | WP_024851068.1 | -
Enoyl-[acyl-carrier-protein] reductase (NADPH) (n-C4:0) | But-2-enoyl-[acyl-carrier protein] + H+ + NADPH -> Butyryl-ACP (n-C4:0ACP) + NADP+ | cytosol | 2.3.1.86 | WP_024851068.1 | -
D-alanine-D-alanine ligase (reversible) | 2 D-Alanine + ATP <-> ADP + D-Alanyl-D-alanine + H+ + Phosphate | cytosol | 6.3.2.4 | WP_038070592.1 | -
UDP-N-acetylmuramoyl-L-alanyl-D-glutamyl-meso-2,6-diaminopimeloyl-D-alanyl-D-alanine synthetase | D-Alanyl-D-alanine + ATP + UDP-N-acetylmuramoyl-L-alanyl-D-gamma-glutamyl-meso-2,6-diaminopimelate -> ADP + H+ + Phosphate + UDP-N-acetylmuramoyl-L-alanyl-D-glutamyl-meso-2,6-diaminopimeloyl-D-alanyl-D-alanine | cytosol | 6.3.2.10 | WP_024850683.1 | -
Phospho-N-acetylmuramoyl-pentapeptide-transferase (meso-2,6-diaminopimelate) | Undecaprenyl phosphate + UDP-N-acetylmuramoyl-L-alanyl-D-glutamyl-meso-2,6-diaminopimeloyl-D-alanyl-D-alanine -> Undecaprenyl-diphospho-N-acetylmuramoyl-L-alanyl-D-glutamyl-meso-2,6-diaminopimeloyl-D-alanyl-D-alanine + UMP | cytosol | 2.7.8.13 | WP_024850684.1 | -
UDP-N-acetylglucosamine-N-acetylmuramyl-(pentapeptide)pyrophosphoryl-undecaprenol N-acetylglucosamine transferase | UDP-N-acetyl-D-glucosamine + Undecaprenyl-diphospho-N-acetylmuramoyl-L-alanyl-D-glutamyl-meso-2,6-diaminopimeloyl-D-alanyl-D-alanine -> H+ + Undecaprenyl-diphospho-N-acetylmuramoyl-(N-acetylglucosamine)-L-ala-D-glu-meso-2,6-diaminopimeloyl-D-ala-D-ala + UDP | cytosol | 2.4.1.227 | WP_024850687.1 | -
Fatty-acid-CoA thioesterase (tetradecanoate) | H2O + Tetradecanoyl-CoA (n-C14:0CoA) -> CoA + H+ + Tetradecanoate (n-C14:0) | cytosol | 3.1.2.2 | - | -
Fatty-acid-CoA thioesterase (hexadecanoate) | H2O + Palmitoyl-CoA (n-C16:0CoA) -> CoA + H+ + Hexadecanoate (n-C16:0) | cytosol | 3.1.2.22 | - | -
Fatty-acid-CoA thioesterase (octadecenoate) | H2O + Octadecenoyl-CoA (n-C18:1CoA) -> CoA + H+ + Octadecenoate (n-C18:1) | cytosol | - | - | -
Fatty-acid-CoA ligase (tetradecenoate transport via vectoral Co-A coupling) | ATP [cytosol] + CoA [cytosol] + H+ [periplasm] + Tetradecenoate (n-C14:1) [periplasm] -> AMP [cytosol] + H+ [cytosol] + Diphosphate [cytosol] + Tetradecenoyl-CoA (n-C14:1CoA) [cytosol] | several | - | - | -
Fatty-acid-CoA thioesterase (tetradecenoate) | H2O + Tetradecenoyl-CoA (n-C14:1CoA) -> CoA + H+ + Tetradecenoate (n-C14:1) | cytosol | - | - | -
Fatty-acid-CoA ligase (hexadecenoate transport via vectoral Co-A coupling) | ATP [cytosol] + CoA [cytosol] + H+ [periplasm] + Hexadecenoate (n-C16:1) [periplasm] -> AMP [cytosol] + H+ [cytosol] + Hexadecenoyl-CoA (n-C16:1CoA) [cytosol] + Diphosphate [cytosol] | several | - | - | -
Fatty-acid-CoA thioesterase (hexadecenoate) | H2O + Hexadecenoyl-CoA (n-C16:1CoA) -> CoA + H+ + Hexadecenoate (n-C16:1) | cytosol | - | - | -
Glucosamine-1-phosphate N-acetyltransferase | Acetyl-CoA + D-Glucosamine 1-phosphate -> N-Acetyl-D-glucosamine 1-phosphate + CoA + H+ | cytosol | 2.3.1.157 | WP_024852116.1 or WP_051453433.1 | -
UDP-N-acetylglucosamine diphosphorylase | N-Acetyl-D-glucosamine 1-phosphate + H+ + UTP -> Diphosphate + UDP-N-acetyl-D-glucosamine | cytosol | 2.7.7.23 | WP_024852116.1 or WP_051453433.1 | -
UDP-N-acetylglucosamine 1-carboxyvinyltransferase | Phosphoenolpyruvate + UDP-N-acetyl-D-glucosamine -> Phosphate + UDP-N-acetyl-3-O-(1-carboxyvinyl)-D-glucosamine | cytosol | 2.5.1.7 | WP_024851288.1 | -
UDP-N-acetylenolpyruvoylglucosamine reductase | H+ + NADPH + UDP-N-acetyl-3-O-(1-carboxyvinyl)-D-glucosamine -> NADP+ + UDP-N-acetylmuramate | cytosol | 1.3.1.98 | WP_024851176.1 | -
UDP-N-acetylmuramoyl-L-alanine synthetase | L-Alanine + ATP + UDP-N-acetylmuramate -> ADP + H+ + Phosphate + UDP-N-acetylmuramoyl-L-alanine | cytosol | 6.3.2.8 | WP_024850704.1 | -
UDP-N-acetylmuramoyl-L-alanyl-D-glutamate synthetase | ATP + D-Glutamate + UDP-N-acetylmuramoyl-L-alanine -> ADP + H+ + Phosphate + UDP-N-acetylmuramoyl-L-alanyl-D-glutamate | cytosol | 6.3.2.9 | WP_024850685.1 | -
UDP-N-acetylmuramoyl-L-alanyl-D-glutamyl-meso-2,6-diaminopimelate synthetase | Meso-2,6-Diaminoheptanedioate + ATP + UDP-N-acetylmuramoyl-L-alanyl-D-glutamate -> ADP + H+ + Phosphate + UDP-N-acetylmuramoyl-L-alanyl-D-gamma-glutamyl-meso-2,6-diaminopimelate | cytosol | 6.3.2.13 | WP_024850682.1 | -
Alpha-D-glucose cytidylyltransferase | CTP + D-Glucose 1-phosphate + H+ <-> Diphosphate + CDP-glucose | cytosol | 2.7.7.33 | WP_024850564.1 | -
CDP glucose 4 6 dehydratase | CDP-glucose -> H2O + CDP-4-dehydro-6-deoxy-D-glucose | cytosol | 4.2.1.45 | - | -
CDP 4 dehydro 6 deoxyglucose reductase | H+ + NADH + CDP-4-dehydro-6-deoxy-D-glucose -> H2O + NAD+ + CDP-4-dehydro-3-6-dideoxy-D-glucose | cytosol | - | - | -
CDP abequose synthase | H+ + NADH + CDP-4-dehydro-3-6-dideoxy-D-glucose -> NAD+ + CDP-abequose | cytosol | - | - | -
Glucose-1-phosphate thymidylyltransferase | DTTP + D-Glucose 1-phosphate + H+ -> DTDPglucose + Diphosphate | cytosol | 2.7.7.24 | WP_024850575.1 | -
DTDPglucose 4,6-dehydratase | DTDPglucose -> DTDP-4-dehydro-6-deoxy-D-glucose + H2O | cytosol | 4.2.1.46 | WP_024850565.1 or WP_024850574.1 or WP_024851385.1 | -
DTDP-4-dehydrorhamnose 3,5-epimerase | DTDP-4-dehydro-6-deoxy-D-glucose -> DTDP-4-dehydro-6-deoxy-L-mannose | cytosol | 5.1.3.13 | - | -
DTDP-4-dehydrorhamnose reductase | DTDP-4-dehydro-6-deoxy-L-mannose + H+ + NADPH -> DTDP-L-rhamnose + NADP+ | cytosol | 1.1.1.133 | - | -
UTP-glucose-1-phosphate uridylyltransferase (irreversible) | D-Glucose 1-phosphate + H+ + UTP -> Diphosphate + UDPglucose | cytosol | 2.7.7.9 | WP_024850729.1 | -
UDPglucose 6-dehydrogenase | H2O + 2 NAD+ + UDPglucose -> 3 H+ + 2 NADH + UDP-D-glucuronate | cytosol | 1.1.1.22 | WP_024850731.1 or WP_024851613.1 | -
Glutamine-fructose-6-phosphate transaminase | D-Fructose 6-phosphate + L-Glutamine -> D-Glucosamine 6-phosphate + L-Glutamate | cytosol | 2.6.1.16 | WP_024850562.1 | -
Phosphoglucosamine mutase | D-Glucosamine 1-phosphate <-> D-Glucosamine 6-phosphate | cytosol | 5.4.2.10 | WP_024851445.1 or WP_024852049.1 | -
Glutamate racemase | D-Glutamate <-> L-Glutamate | cytosol | 5.1.1.3 | WP_024852003.1 | -
Myo-inositol 1-phosphatase | H2O + 1D-myo-Inositol 1-phosphate -> Myo-Inositol + Phosphate | cytosol | 3.1.3.25 | WP_024850736.1 or WP_024851279.1 | -
O-antigen Acetyl-Transferase | Acetyl-CoA + Undecaprenyl diphosphate galactose-rhamnose-mannose-abequose -> CoA + Undecaprenyl diphosphate galactose-rhamnose-mannose-abequose-acetyl | cytosol | - | - | -
Undecaprenyl-diphosphatase | H2O + Undecaprenyl diphosphate -> H+ + Phosphate + Undecaprenyl phosphate | cytosol | - | WP_024850443.1 | -
Undecaprenyl phosphate 4-amino-4-deoxy L-arabinose synthase | Undecaprenyl phosphate + Uridine 5''-diphospho-{beta}-4-deoxy-4-amino-L-arabinose -> Undecaprenyl phosphate-4-amino-4-deoxy-L-arabinose + UDP | cytosol | - | WP_024850588.1 | -
Undecaprenyl-diphosphatase (periplasm) | H2O + Undecaprenyl diphosphate -> H+ + Phosphate + Undecaprenyl phosphate | extracellular space | - | WP_024850443.1 | -
GDP-mannose phyrophosphatase | GDP-D-mannose + H2O -> GMP + 2 H+ + D-Mannose 1-phosphate | cytosol | 3.6.1.21 | - | -
Mannose-1-phosphate guanylyltransferase (GDP) | GDP + H+ + D-Mannose 1-phosphate -> GDP-D-mannose + Phosphate | cytosol | 2.7.7.22 | WP_051453433.1 | -